Drug metabolism - cytochrome P450 in Rothia dentocariosa ATCC 17931
Subsystem of 762948.4 (emmamglass/Bacterial_Pathogens_GENRE_Database), a genome-scale metabolic model of Rothia dentocariosa ATCC 17931. It holds 3 reactions and 6 genes.
The model file names no subsystems; reactions are grouped by the subsystem or pathway that their identifiers have in BiGG, VMH, KEGG or MetaCyc, so a group may be only a fragment of its pathway.
Gene identifiers with a prefix, such as lfu:HR49_11570, appear to be sequence matches in KEGG and can belong to other species.

1. 2-phenyl-1,3-propanediol monocarbamate:NAD+ oxidoreductase, EC 1.1.1.1
   2-Phenyl-1,3-propanediol monocarbamate + NAD ⇌ 3-Carbamoyl-2-phenylpropionaldehyde + NADH + H+  (cytosol)
   Genes: lfu:HR49_11570 or blo:BL1090 or reh:H16_B1699 or efq:DR75_2149 or rdn:HMPREF0733_11029 or std:SPPN_10495

2. 4-hydroxy-5-phenyltetrahydro-1,3-oxazin-2-one:NAD+ oxidoreductase, EC 1.1.1.1
   4-Hydroxy-5-phenyltetrahydro-1,3-oxazin-2-one + NAD → 5-Phenyl-1,3-oxazinane-2,4-dione + NADH + H+  (cytosol)
   Genes: lfu:HR49_11570 or blo:BL1090 or reh:H16_B1699 or efq:DR75_2149 or rdn:HMPREF0733_11029 or std:SPPN_10495

3. alcophosphamide:NAD+ oxidoreductase, EC 1.1.1.1
   Aldophosphamide + NADH + H+ ⇌ Alcophosphamide + NAD  (cytosol)
   Genes: lfu:HR49_11570 or blo:BL1090 or reh:H16_B1699 or efq:DR75_2149 or rdn:HMPREF0733_11029 or std:SPPN_10495

Genes: lfu:HR49_11570, blo:BL1090, reh:H16_B1699, efq:DR75_2149, rdn:HMPREF0733_11029, std:SPPN_10495